One subsystem of AGORA 1.03 Escherichia fergusonii ATCC 35469, a genome-scale metabolic model of Escherichia fergusonii ATCC 35469: 233 reactions and 204 genes (part 1 of 2).

1. meso-2,6-Diaminoheptanedioate transport via proton symport, reversible
   meso-2,6-Diaminoheptanedioate [extracellular space] + H+ [extracellular space] ⇌ meso-2,6-Diaminoheptanedioate [cytosol] + H+ [cytosol]

2. 2-Hydroxyphenylacetate transport in via proton symport reversible
   2-Hydroxyphenylacetate [extracellular space] + H+ [extracellular space] ⇌ 2-Hydroxyphenylacetate [cytosol] + H+ [cytosol]

3. 3-Hydroxyphenylacetate transport in via proton symport reversible
   3-Hydroxyphenylacetate [extracellular space] + H+ [extracellular space] ⇌ 3-Hydroxyphenylacetate [cytosol] + H+ [cytosol]

4. (3,4-dihydroxyphenyl)acetate transport in via proton symport reversible
   (3,4-dihydroxyphenyl)acetate [extracellular space] + H+ [extracellular space] ⇌ (3,4-dihydroxyphenyl)acetate [cytosol] + H+ [cytosol]

5. L-Dopa transport in via proton symport
   L-dopa [extracellular space] + H+ [extracellular space] → L-dopa [cytosol] + H+ [cytosol]

6. 3-Methyl-2-oxopentanoate transport via proton symport reversible
   3-methyl-2-oxopentanoate [extracellular space] + H+ [extracellular space] ⇌ 3-methyl-2-oxopentanoate [cytosol] + H+ [cytosol]

7. 4-aminobenzoic acid transport via proton symport
   4-Aminobenzoate [extracellular space] + H+ [extracellular space] → 4-Aminobenzoate [cytosol] + H+ [cytosol]

8. 4-Hydroxybenzoate transport via proton symport
   4-hydroxybenzoate [extracellular space] + H+ [extracellular space] ⇌ 4-hydroxybenzoate [cytosol] + H+ [cytosol]

9. (4-hydroxyphenyl)acetaldehyde transport in via proton symport reversible
   (4-hydroxyphenyl)acetaldehyde [extracellular space] + H+ [extracellular space] ⇌ (4-hydroxyphenyl)acetaldehyde [cytosol] + H+ [cytosol]

10. L-Dopa transport in via proton symport
   5-hydroxy-L-tryptophan [extracellular space] + H+ [extracellular space] → 5-hydroxy-L-tryptophan [cytosol] + H+ [cytosol]

11. Transport of 5-S-Methyl-5-Thioadenosine
   5-Methylthioadenosine [extracellular space] ⇌ 5-Methylthioadenosine [cytosol]

12. Acetoacetate Transport via Proton Symport
   acetoacetate [extracellular space] + H+ [extracellular space] ⇌ acetoacetate [cytosol] + H+ [cytosol]
   Genes: g.2499.peg.4070

13. Acetaldehyde Reversible Transport
   acetaldehyde [extracellular space] ⇌ acetaldehyde [cytosol]

14. N-Acetyl-D-glucosamine transport via PEP:Pyr PTS
   N-acetyl-D-glucosamine [extracellular space] + Phosphoenolpyruvate [cytosol] → N-acetyl-D-glucosamine 6-phosphate(2-) [cytosol] + pyruvate [cytosol]
   Genes: g.2499.peg.1119 and (g.2499.peg.4209 or g.2499.peg.4093 or g.2499.peg.2549) and g.2499.peg.1119 and unknown gene

15. Acetate Reversible Transport via Proton Symport
   acetate [extracellular space] + H+ [extracellular space] ⇌ acetate [cytosol] + H+ [cytosol]

16. Adenosine Transport Cnt3
   Adenosine [extracellular space] + H+ [extracellular space] ⇌ Adenosine [cytosol] + H+ [cytosol]
   Genes: g.2499.peg.4053 or g.2499.peg.2358

17. Adenosylcobalamin transport via ABC system
   Adenosylcobalamin [extracellular space] + ATP [cytosol] + H2O [cytosol] → Adenosylcobalamin [cytosol] + ADP [cytosol] + H+ [cytosol] + phosphate [cytosol]
   Genes: g.2499.peg.585 and g.2499.peg.439 and g.2499.peg.775

18. 2-oxoglutarate reversible transport via symport
   2-Oxoglutarate [extracellular space] + H+ [extracellular space] ⇌ 2-Oxoglutarate [cytosol] + H+ [cytosol]
   Genes: g.2499.peg.2911 or g.2499.peg.3400

19. L-alanyl-L-aspartate transport via ABC system
   L-alanyl-L-aspartate [extracellular space] + ATP [cytosol] + H2O [cytosol] → ADP [cytosol] + L-alanyl-L-aspartate [cytosol] + H+ [cytosol] + phosphate [cytosol]
   Genes: g.2499.peg.654 or (g.2499.peg.1066 or g.2499.peg.862) or g.2499.peg.777 or (g.2499.peg.2740 or g.2499.peg.4351) or (g.2499.peg.526 or g.2499.peg.1254)

20. L-alanyl-L-glutamine transport via ABC system
   L-alanyl-L-glutamine [extracellular space] + ATP [cytosol] + H2O [cytosol] → ADP [cytosol] + L-alanyl-L-glutamine [cytosol] + H+ [cytosol] + phosphate [cytosol]
   Genes: g.2499.peg.654 or (g.2499.peg.862 or g.2499.peg.1066) or g.2499.peg.777 or (g.2499.peg.4351 or g.2499.peg.2740) or (g.2499.peg.526 or g.2499.peg.1254)

21. L-alanyl-L-glutamate transport via ABC system
   L-alanyl-L-glutamate [extracellular space] + ATP [cytosol] + H2O [cytosol] → ADP [cytosol] + L-alanyl-L-glutamate [cytosol] + H+ [cytosol] + phosphate [cytosol]
   Genes: g.2499.peg.654 or (g.2499.peg.1066 or g.2499.peg.862) or g.2499.peg.777 or (g.2499.peg.4351 or g.2499.peg.2740) or (g.2499.peg.1254 or g.2499.peg.526)

22. L-alanylglycine transport via ABC system
   L-alanylglycine [extracellular space] + ATP [cytosol] + H2O [cytosol] → ADP [cytosol] + L-alanylglycine [cytosol] + H+ [cytosol] + phosphate [cytosol]
   Genes: g.2499.peg.654 or (g.2499.peg.862 or g.2499.peg.1066) or g.2499.peg.777 or (g.2499.peg.2740 or g.2499.peg.4351) or (g.2499.peg.526 or g.2499.peg.1254)

23. L-alanyl-L-histidine transport via ABC system
   L-alanyl-L-histidine [extracellular space] + ATP [cytosol] + H2O [cytosol] → ADP [cytosol] + L-alanyl-L-histidine [cytosol] + H+ [cytosol] + phosphate [cytosol]
   Genes: g.2499.peg.654 or (g.2499.peg.862 or g.2499.peg.1066) or g.2499.peg.777 or (g.2499.peg.4351 or g.2499.peg.2740) or (g.2499.peg.526 or g.2499.peg.1254)

24. L-alanyl-L-leucine transport via ABC system
   L-alanyl-L-leucine [extracellular space] + ATP [cytosol] + H2O [cytosol] → ADP [cytosol] + L-alanyl-L-leucine [cytosol] + H+ [cytosol] + phosphate [cytosol]
   Genes: g.2499.peg.654 or (g.2499.peg.1066 or g.2499.peg.862) or g.2499.peg.777 or (g.2499.peg.2740 or g.2499.peg.4351) or (g.2499.peg.1254 or g.2499.peg.526)

25. L-alanyl-L-threonine transport via ABC system
   L-alanyl-L-threonine [extracellular space] + ATP [cytosol] + H2O [cytosol] → ADP [cytosol] + L-alanyl-L-threonine [cytosol] + H+ [cytosol] + phosphate [cytosol]
   Genes: g.2499.peg.654 or (g.2499.peg.862 or g.2499.peg.1066) or g.2499.peg.777 or (g.2499.peg.4351 or g.2499.peg.2740) or (g.2499.peg.526 or g.2499.peg.1254)

26. L-Alanine Reversible Transport via Proton Symport
   L-alanine [extracellular space] + H+ [extracellular space] ⇌ L-alanine [cytosol] + H+ [cytosol]
   Genes: g.2499.peg.4101

27. arbutin transport via PEP:Pyr PTS
   Arbutin [extracellular space] + Phosphoenolpyruvate [cytosol] → Arbutin 6-phosphate [cytosol] + pyruvate [cytosol]
   Genes: unknown gene and g.2499.peg.3799 and g.2499.peg.3799 and g.2499.peg.3799 and (g.2499.peg.4093 or g.2499.peg.4209 or g.2499.peg.2549)

28. L-arabinose transport via ABC system, EC 3.6.3.17
   L-arabinose [extracellular space] + ATP [cytosol] + H2O [cytosol] → ADP [cytosol] + L-arabinose [cytosol] + H+ [cytosol] + phosphate [cytosol]
   Genes: g.2499.peg.378 or g.2499.peg.702 or g.2499.peg.553

29. L-arabinose transport via proton symport
   L-arabinose [extracellular space] + H+ [extracellular space] ⇌ L-arabinose [cytosol] + H+ [cytosol]
   Genes: g.2499.peg.1296

30. L-arginine transport via ABC system, EC 3.6.3.21
   L-argininium(1+) [extracellular space] + ATP [cytosol] + H2O [cytosol] → ADP [cytosol] + L-argininium(1+) [cytosol] + H+ [cytosol] + phosphate [cytosol]
   Genes: g.2499.peg.4078 or g.2499.peg.4356 or g.2499.peg.4205 or g.2499.peg.4314

31. Y+Lat2 Utilized Transport
   L-argininium(1+) [extracellular space] + Ornithine [cytosol] ⇌ L-argininium(1+) [cytosol] + Ornithine [extracellular space]
   Genes: g.2499.peg.3903 or g.2499.peg.593

32. ornithine transport via ABC system, EC 3.6.3.21
   ATP [cytosol] + H2O [cytosol] + Ornithine [extracellular space] → ADP [cytosol] + H+ [cytosol] + Ornithine [cytosol] + phosphate [cytosol]
   Genes: g.2499.peg.4190

33. putrescine/ornithine antiporter
   Ornithine [cytosol] + Putrescine [extracellular space] ⇌ Ornithine [extracellular space] + Putrescine [cytosol]
   Genes: g.2499.peg.1178

34. putrescine excretion (cytosol to extracellular)
   Putrescine [cytosol] → Putrescine [extracellular space]

35. Putrescine-ABC transport, EC 3.6.3.31
   ATP [cytosol] + H2O [cytosol] + Putrescine [extracellular space] → ADP [cytosol] + H+ [cytosol] + phosphate [cytosol] + Putrescine [cytosol]
   Genes: g.2499.peg.4007 and g.2499.peg.454 and g.2499.peg.4103 and (g.2499.peg.926 or g.2499.peg.705) and (g.2499.peg.269 or g.2499.peg.333) and g.2499.peg.4147 and (g.2499.peg.518 or g.2499.peg.176)

36. putrescine transport in via proton symport
   H+ [extracellular space] + Putrescine [extracellular space] → H+ [cytosol] + Putrescine [cytosol]
   Genes: g.2499.peg.1178

37. L arginine transport in via proton symport
   L-argininium(1+) [extracellular space] + H+ [extracellular space] → L-argininium(1+) [cytosol] + H+ [cytosol]

38. L-asparagine reversible transport via proton symport
   L-asparagine [extracellular space] + H+ [extracellular space] ⇌ L-asparagine [cytosol] + H+ [cytosol]

39. arsenite transport via diffusion
   arsenite [extracellular space] ⇌ arsenite [cytosol]
   Genes: g.2499.peg.2298

40. Arsenate transport via permease
   arsenate [extracellular space] ⇌ arsenate [cytosol]
   Genes: g.2499.peg.2298

41. L-aspartate transport via ABC system, EC 3.6.3.21
   L-aspartate(1-) [extracellular space] + ATP [cytosol] + H2O [cytosol] → ADP [cytosol] + L-aspartate(1-) [cytosol] + H+ [cytosol] + phosphate [cytosol]
   Genes: (g.2499.peg.1205 or g.2499.peg.2339) and g.2499.peg.1413 and (g.2499.peg.2553 or g.2499.peg.1062) and (g.2499.peg.1592 or g.2499.peg.2777)

42. L-aspartate transport in via proton symport
   L-aspartate(1-) [extracellular space] + H+ [extracellular space] → L-aspartate(1-) [cytosol] + H+ [cytosol]
   Genes: g.2499.peg.3765 and unknown gene

43. L-asparate transport via proton symport (3 H)
   L-aspartate(1-) [extracellular space] + 3 H+ [extracellular space] → L-aspartate(1-) [cytosol] + 3 H+ [cytosol]
   Genes: g.2499.peg.3676 and g.2499.peg.3316

44. butanesulfonate transport via ABC system
   ATP [cytosol] + butanesulfonate [extracellular space] + H2O [cytosol] → ADP [cytosol] + butanesulfonate [cytosol] + H+ [cytosol] + phosphate [cytosol]
   Genes: g.2499.peg.859 and g.2499.peg.246 and g.2499.peg.629

45. Butyrate transport via proton symport
   butyrate [extracellular space] + H+ [extracellular space] → butyrate [cytosol] + H+ [cytosol]
   Genes: g.2499.peg.4070

46. Lysine/Cadaverine antiporter
   1,5-Diaminopentane [cytosol] + H+ [extracellular space] + L-lysinium(1+) [extracellular space] ⇌ 1,5-Diaminopentane [extracellular space] + H+ [cytosol] + L-lysinium(1+) [cytosol]
   Genes: g.2499.peg.653

47. L-lysine reversible transport via proton symport
   H+ [extracellular space] + L-lysinium(1+) [extracellular space] ⇌ H+ [cytosol] + L-lysinium(1+) [cytosol]
   Genes: g.2499.peg.1783

48. Calcium transport via proton antiport, irreversible
   calcium(2+) [extracellular space] + H+ [cytosol] → calcium(2+) [cytosol] + H+ [extracellular space]
   Genes: g.2499.peg.213

49. Cob(1)alamin transport via ABC system, EC 3.6.3.33
   ATP [cytosol] + Cob(I)alamin [extracellular space] + H2O [cytosol] → ADP [cytosol] + Cob(I)alamin [cytosol] + H+ [cytosol] + phosphate [cytosol]
   Genes: g.2499.peg.439 and g.2499.peg.2462 and g.2499.peg.585 and g.2499.peg.775

50. Cob(II)alamin transport via ABC system
   ATP [cytosol] + Cob(II)alamin [extracellular space] + H2O [cytosol] → ADP [cytosol] + Cob(II)alamin [cytosol] + H+ [cytosol] + phosphate [cytosol]
   Genes: g.2499.peg.439 and g.2499.peg.585 and g.2499.peg.775

51. cadmium transport out via ABC system, EC 3.6.3.3, 3.6.3.46
   ATP [cytosol] + Cadmium [cytosol] + H2O [cytosol] → ADP [cytosol] + Cadmium [extracellular space] + H+ [cytosol] + phosphate [cytosol]
   Genes: g.2499.peg.3645 or g.2499.peg.2996

52. cellobiose transport via PEPPyr PTS
   cellobiose [extracellular space] + Phosphoenolpyruvate [cytosol] → 6-Phospho-beta-D-glucosyl-(1,4)-D-glucose [cytosol] + pyruvate [cytosol]
   Genes: (g.2499.peg.3986 and g.2499.peg.3143) or g.2499.peg.3565

53. L-cysteinylglycine transport via ABC system
   ATP [cytosol] + L-cysteinylglycine [extracellular space] + H2O [cytosol] → ADP [cytosol] + L-cysteinylglycine [cytosol] + H+ [cytosol] + phosphate [cytosol]
   Genes: g.2499.peg.654 or (g.2499.peg.862 or g.2499.peg.1066) or g.2499.peg.777 or (g.2499.peg.4351 or g.2499.peg.2740) or (g.2499.peg.526 or g.2499.peg.1254)

54. choline transport via proton symport, reversible
   Choline [extracellular space] + H+ [extracellular space] ⇌ Choline [cytosol] + H+ [cytosol]

55. CO2 Transporter via Diffusion
   CO2 [extracellular space] ⇌ CO2 [cytosol]
   Genes: unknown gene

56. cobalt transport in/out via permease (no H+)
   Co2+ [cytosol] ⇌ Co2+ [extracellular space]
   Genes: g.2499.peg.2036

57. L-carnitine transport via ABC system
   ATP [cytosol] + L-Carnitine [extracellular space] + H2O [cytosol] → ADP [cytosol] + L-Carnitine [cytosol] + H+ [cytosol] + phosphate [cytosol]

58. Carnitine/butyrobetaine antiporter
   L-Carnitine [extracellular space] + gamma-butyrobetaine [cytosol] ⇌ L-Carnitine [cytosol] + gamma-butyrobetaine [extracellular space]
   Genes: g.2499.peg.3291

59. cytosine transport inout via proton symporter
   cytosine [extracellular space] + H+ [extracellular space] ⇌ cytosine [cytosol] + H+ [cytosol]
   Genes: unknown gene and g.2499.peg.1067

60. Crotonobetaine transport
   crotonobetaine [cytosol] → crotonobetaine [extracellular space]

61. L-cysteine reversible transport via proton symport
   L-cysteine [extracellular space] + H+ [extracellular space] ⇌ L-cysteine [cytosol] + H+ [cytosol]

62. cytidine transport in via proton symport
   Cytidine [extracellular space] + H+ [extracellular space] → Cytidine [cytosol] + H+ [cytosol]
   Genes: g.2499.peg.4053 or g.2499.peg.2358

63. Cytidine Transport in via Sodium Symport
   Cytidine [extracellular space] + Sodium [extracellular space] → Cytidine [cytosol] + Sodium [cytosol]
   Genes: g.2499.peg.1689

64. deoxyadenosine transport in via proton symport reversible
   2-deoxyadenosine [extracellular space] + H+ [extracellular space] ⇌ 2-deoxyadenosine [cytosol] + H+ [cytosol]
   Genes: g.2499.peg.4053 and g.2499.peg.2358

65. D-Alanine Transport via Proton Symport
   D-alanine [extracellular space] + H+ [extracellular space] ⇌ D-alanine [cytosol] + H+ [cytosol]
   Genes: g.2499.peg.3419 or (unknown gene and g.2499.peg.3419)

66. deoxycytidine transport in via proton symport reversible
   Deoxycytidine [extracellular space] + H+ [extracellular space] ⇌ Deoxycytidine [cytosol] + H+ [cytosol]
   Genes: g.2499.peg.4053 or g.2499.peg.2358

67. deoxyguanosine transport in via proton symport
   Deoxyguanosine [extracellular space] + H+ [extracellular space] → Deoxyguanosine [cytosol] + H+ [cytosol]
   Genes: g.2499.peg.4053 or g.2499.peg.2358

68. deoxyinosine transport in via proton symport
   Deoxyinosine [extracellular space] + H+ [extracellular space] → Deoxyinosine [cytosol] + H+ [cytosol]
   Genes: g.2499.peg.4053 or g.2499.peg.2358

69. Dopamine transport out via proton symport
   dopaminium(1+) [cytosol] + H+ [cytosol] → dopaminium(1+) [extracellular space] + H+ [extracellular space]

70. Deoxyribose transport via ABC system
   ATP [cytosol] + 2-deoxy-D-ribose [extracellular space] + H2O [cytosol] → ADP [cytosol] + 2-deoxy-D-ribose [cytosol] + H+ [cytosol] + phosphate [cytosol]
   Genes: (g.2499.peg.3644 or g.2499.peg.1308 or g.2499.peg.2853) and (g.2499.peg.3625 or g.2499.peg.2961 or g.2499.peg.1189) and g.2499.peg.3124 and (g.2499.peg.3953 or g.2499.peg.2184 or g.2499.peg.1350)

71. d_Serine transport via proton symport
   H+ [extracellular space] + D-serine [extracellular space] ⇌ H+ [cytosol] + D-serine [cytosol]
   Genes: g.2499.peg.3419

72. deoxyuridine transport in via proton symport
   Deoxyuridine [extracellular space] + H+ [extracellular space] → Deoxyuridine [cytosol] + H+ [cytosol]
   Genes: g.2499.peg.4053 or g.2499.peg.2358

73. D-Lactate Transport via Proton Symport
   H+ [extracellular space] + (R)-lactate [extracellular space] ⇌ H+ [cytosol] + (R)-lactate [cytosol]

74. Ethanolamine transport in via proton symport
   etha [extracellular space] + H+ [extracellular space] → Ethanolamine [cytosol] + H+ [cytosol]
   Genes: g.2499.peg.4241

75. ethanesulfonate transport via ABC system
   ATP [cytosol] + ethanesulfonate [extracellular space] + H2O [cytosol] → ADP [cytosol] + ethanesulfonate [cytosol] + H+ [cytosol] + phosphate [cytosol]
   Genes: g.2499.peg.859 and g.2499.peg.246 and g.2499.peg.629

76. Ethanol Reversible Transport
   ethanol [extracellular space] ⇌ ethanol [cytosol]

77. Fucose 1-phosphate transport via phosphate antiport
   L-Fucose 1-phosphate [extracellular space] + 2 phosphate [cytosol] ⇌ L-Fucose 1-phosphate [cytosol] + 2 phosphate [extracellular space]
   Genes: g.2499.peg.3048

78. iron (II) transport via ABC system
   ATP [cytosol] + Fe2+ [extracellular space] + H2O [cytosol] → ADP [cytosol] + Fe2+ [cytosol] + H+ [cytosol] + phosphate [cytosol]
   Genes: g.2499.peg.2382

79. Fe2 NAD oxidoreductase
   2 Fe2+ + H+ + NAD+ ⇌ 2 Fe3+ + NADH  (cytosol)
   Genes: g.2499.peg.4293

80. iron (III) transport via ABC system, EC 3.6.3.30
   ATP [cytosol] + Fe3+ [extracellular space] + H2O [cytosol] → ADP [cytosol] + Fe3+ [cytosol] + H+ [cytosol] + phosphate [cytosol]
   Genes: unknown gene

81. iron III transport
   Fe3+ [extracellular space] → Fe3+ [cytosol]
   Genes: g.2499.peg.251 and g.2499.peg.1

82. Ferrichrome transport via ABC module
   ATP [cytosol] + Ferrichrome [extracellular space] + H2O [cytosol] → ADP [cytosol] + Ferrichrome [cytosol] + H+ [cytosol] + phosphate [cytosol]
   Genes: unknown gene and g.2499.peg.2 and g.2499.peg.416 and g.2499.peg.321

83. formate transport in via proton symport
   Formate [extracellular space] + H+ [extracellular space] ⇌ Formate [cytosol] + H+ [cytosol]

84. D-fructose transport via PEP:Pyr PTS
   D-Fructose [extracellular space] + Phosphoenolpyruvate [cytosol] → D-Fructose 1-phosphate [cytosol] + pyruvate [cytosol]
   Genes: (g.2499.peg.4093 or g.2499.peg.4209 or g.2499.peg.2549) and g.2499.peg.1212 and g.2499.peg.1975 and g.2499.peg.1975 and unknown gene

85. fumarate reversible transport via symport
   Fumarate [extracellular space] + H+ [extracellular space] ⇌ Fumarate [cytosol] + H+ [cytosol]
   Genes: (g.2499.peg.2700 or g.2499.peg.3963 or g.2499.peg.977) or g.2499.peg.1422

86. Glucose-6-phosphate transport via phosphate antiport
   D-Glucose 6-phosphate [extracellular space] + 2 phosphate [cytosol] ⇌ D-Glucose 6-phosphate [cytosol] + 2 phosphate [extracellular space]
   Genes: g.2499.peg.3048

87. D-galactonate transport via proton symport, reversible
   D-Galactonate [extracellular space] + H+ [extracellular space] ⇌ D-Galactonate [cytosol] + H+ [cytosol]
   Genes: g.2499.peg.3330

88. Galactitol transport via PEP:Pyr PTS
   galactitol [extracellular space] + Phosphoenolpyruvate [cytosol] → Galactitol 1-phosphate [cytosol] + pyruvate [cytosol]
   Genes: unknown genes and (g.2499.peg.2549 or g.2499.peg.4209 or g.2499.peg.4093) and unknown genes

89. galacturonate transport in via proton symport
   D-Galacturonate [cytosol] + H+ [cytosol] ⇌ D-Galacturonate [extracellular space] + H+ [extracellular space]
   Genes: g.2499.peg.3921

90. D-galactose transport via ABC system, EC 3.6.3.17
   ATP [cytosol] + D-Galactose [extracellular space] + H2O [cytosol] → ADP [cytosol] + D-Galactose [cytosol] + H+ [cytosol] + phosphate [cytosol]
   Genes: g.2499.peg.1084 and g.2499.peg.1322 and g.2499.peg.1210

91. D-Galactose Transport via Proton Symport
   D-Galactose [extracellular space] + 2 H+ [extracellular space] ⇌ D-Galactose [cytosol] + 2 H+ [cytosol]
   Genes: g.2499.peg.1296

92. D-glucosamine transport via PEP:Pyr PTS
   D-Glucosamine [extracellular space] + Phosphoenolpyruvate [cytosol] → D-Glucosamine 6-phosphate [cytosol] + pyruvate [cytosol]
   Genes: unknown gene and (g.2499.peg.2549 or g.2499.peg.4093 or g.2499.peg.4209)

93. gamma-butyrobetaine transport
   gamma-butyrobetaine [cytosol] → gamma-butyrobetaine [extracellular space]

94. Glycoaldehydye reversible transport
   glycolaldehyde [extracellular space] ⇌ glycolaldehyde [cytosol]

95. D-gluconate transport via proton symport, reversible
   D-gluconate [extracellular space] + H+ [extracellular space] ⇌ D-gluconate [cytosol] + H+ [cytosol]
   Genes: g.2499.peg.2926

96. glucuronate transport in via proton symport
   D-glucuronate [extracellular space] + H+ [extracellular space] ⇌ D-glucuronate [cytosol] + H+ [cytosol]
   Genes: g.2499.peg.3921

97. D-glucose transport via ABC system, EC 3.6.3.17
   ATP [cytosol] + D-glucose [extracellular space] + H2O [cytosol] → ADP [cytosol] + D-glucose [cytosol] + H+ [cytosol] + phosphate [cytosol]

98. D-glucose transport via PEP:Pyr PTS
   D-glucose [extracellular space] + Phosphoenolpyruvate [cytosol] → D-Glucose 6-phosphate [cytosol] + pyruvate [cytosol]
   Genes: (g.2499.peg.607 and g.2499.peg.4260 and g.2499.peg.607) or (g.2499.peg.607 and g.2499.peg.4260 and unknown gene and (g.2499.peg.4209 or g.2499.peg.4093 or g.2499.peg.2549) and g.2499.peg.607)

99. L-glutamine transport via ABC system, EC 3.6.3.21
   ATP [cytosol] + L-glutamine [extracellular space] + H2O [cytosol] → ADP [cytosol] + L-glutamine [cytosol] + H+ [cytosol] + phosphate [cytosol]
   Genes: unknown genes and g.2499.peg.4112

100. L-glutamine reversible transport via proton symport
   L-glutamine [extracellular space] + H+ [extracellular space] ⇌ L-glutamine [cytosol] + H+ [cytosol]

101. L-glutamate transport via ABC system, EC 3.6.3.21
   ATP [cytosol] + L-glutamate(1-) [extracellular space] + H2O [cytosol] → ADP [cytosol] + L-glutamate(1-) [cytosol] + H+ [cytosol] + phosphate [cytosol]
   Genes: g.2499.peg.1413 and (g.2499.peg.1062 or g.2499.peg.2553) and (g.2499.peg.2777 or g.2499.peg.1592) and (g.2499.peg.1205 or g.2499.peg.2339)

102. 4-aminobutyrate/glutamate antiport
   4-Aminobutanoate [cytosol] + L-glutamate(1-) [extracellular space] ⇌ 4-Aminobutanoate [extracellular space] + L-glutamate(1-) [cytosol]
   Genes: g.2499.peg.344

103. 4-aminobutyrate reversible transport in via proton symport, irreversible
   4-Aminobutanoate [extracellular space] + H+ [extracellular space] → 4-Aminobutanoate [cytosol] + H+ [cytosol]
   Genes: g.2499.peg.3074

104. L-glutamate transport via proton symport, reversible
   L-glutamate(1-) [extracellular space] + H+ [extracellular space] ⇌ L-glutamate(1-) [cytosol] + H+ [cytosol]
   Genes: g.2499.peg.3765

105. Glycyl-L-asparagine transport via ABC system
   ATP [cytosol] + Glycyl-L-asparagine [extracellular space] + H2O [cytosol] → ADP [cytosol] + Glycyl-L-asparagine [cytosol] + H+ [cytosol] + phosphate [cytosol]
   Genes: g.2499.peg.654 or (g.2499.peg.1066 or g.2499.peg.862) or g.2499.peg.777 or (g.2499.peg.4351 or g.2499.peg.2740) or (g.2499.peg.526 or g.2499.peg.1254)

106. Glycyl-L-aspartate transport via ABC system
   ATP [cytosol] + Glycyl-L-aspartate [extracellular space] + H2O [cytosol] → ADP [cytosol] + Glycyl-L-aspartate [cytosol] + H+ [cytosol] + phosphate [cytosol]
   Genes: g.2499.peg.654 or (g.2499.peg.862 or g.2499.peg.1066) or g.2499.peg.777 or (g.2499.peg.4351 or g.2499.peg.2740) or (g.2499.peg.1254 or g.2499.peg.526)

107. Glycine betaine transport via ABC system
   ATP [cytosol] + glycine betaine [extracellular space] + H2O [cytosol] → ADP [cytosol] + glycine betaine [cytosol] + H+ [cytosol] + phosphate [cytosol]
   Genes: g.2499.peg.260 or g.2499.peg.3938

108. sn-Glycerol 3-phosphate transport via ABC system, EC 3.6.3.20
   ATP [cytosol] + Glycerol 3-phosphate [extracellular space] + H2O [cytosol] → ADP [cytosol] + Glycerol 3-phosphate [cytosol] + H+ [cytosol] + phosphate [cytosol]
   Genes: g.2499.peg.2251 or g.2499.peg.2666 or g.2499.peg.2865 or g.2499.peg.2538

109. glycerol-3-phosphate transport in via proton symport
   Glycerol 3-phosphate [extracellular space] + H+ [extracellular space] ⇌ Glycerol 3-phosphate [cytosol] + H+ [cytosol]
   Genes: g.2499.peg.4036

110. Gly-Cys ABC transporter
   ATP [cytosol] + Gly-Cys [extracellular space] + H2O [cytosol] → ADP [cytosol] + Gly-Cys [cytosol] + H+ [cytosol] + phosphate [cytosol]
   Genes: g.2499.peg.654 or (g.2499.peg.862 or g.2499.peg.1066) or g.2499.peg.777 or (g.2499.peg.2740 or g.2499.peg.4351) or (g.2499.peg.1254 or g.2499.peg.526)

111. Glycerol Transport via Channel
   Glycerol [cytosol] ⇌ Glycerol [extracellular space]
   Genes: g.2499.peg.2483

112. Glycyl-L-glutamine transport via ABC system
   ATP [cytosol] + Glycyl-L-glutamine [extracellular space] + H2O [cytosol] → ADP [cytosol] + Glycyl-L-glutamine [cytosol] + H+ [cytosol] + phosphate [cytosol]
   Genes: g.2499.peg.654 or (g.2499.peg.1066 or g.2499.peg.862) or g.2499.peg.777 or (g.2499.peg.4351 or g.2499.peg.2740) or (g.2499.peg.526 or g.2499.peg.1254)

113. Glycyl-L-glutamate transport via ABC system
   ATP [cytosol] + Glycyl-L-glutamate [extracellular space] + H2O [cytosol] → ADP [cytosol] + Glycyl-L-glutamate [cytosol] + H+ [cytosol] + phosphate [cytosol]
   Genes: g.2499.peg.654 or (g.2499.peg.1066 or g.2499.peg.862) or g.2499.peg.777 or (g.2499.peg.2740 or g.2499.peg.4351) or (g.2499.peg.1254 or g.2499.peg.526)

114. Transport of Glycylleucine by the Apical Pept1 Amino Acid Transporters
   Glycylleucine [extracellular space] + H+ [extracellular space] → Glycylleucine [cytosol] + H+ [cytosol]
   Genes: g.2499.peg.654 or (g.2499.peg.862 or g.2499.peg.1066) or g.2499.peg.777 or (g.2499.peg.4351 or g.2499.peg.2740) or (g.2499.peg.526 or g.2499.peg.1254)

115. Glycyl-L-methionine transport via ABC system
   ATP [cytosol] + Glycyl-L-methionine [extracellular space] + H2O [cytosol] → ADP [cytosol] + Glycyl-L-methionine [cytosol] + H+ [cytosol] + phosphate [cytosol]
   Genes: g.2499.peg.654 or (g.2499.peg.862 or g.2499.peg.1066) or g.2499.peg.777 or (g.2499.peg.4351 or g.2499.peg.2740) or (g.2499.peg.1254 or g.2499.peg.526)

Subsystem: Transport, extracellular